One subsystem of reduced_model_S3 (LewisLabUCSD/iCHO3K), a genome-scale metabolic model of an organism or community that the file does not name: 12 reactions and 30 genes.

1. glyoxylate oxidase
   h2o + NAD+ + glyoxylate => 2 H+ + NADH + oxalate  (cytosol)
   Genes: Ldha or Ldhb or Uevld or LOC100751672

2. Glycolate dehydrogenase (NADP), EC 1.1.1.79
   H+ + NADPH + glyoxylate => NADP+ + glycolate c2h3o3  (cytosol)
   Genes: Grhpr

3. Glycolate dehydrogenase (NADP), mitochondrial, EC 1.1.1.79
   glyoxylate + H+ + NADPH => NADP+ + glycolate c2h3o3  (mitochondrion)

4. hydroxypyruvate decarboxylase, mitochondria, EC 4.1.1.40
   H+ + hydroxypyruvate => co2 + glycolaldehyde  (mitochondrion)

5. Glycolaldehyde dehydrogenase, mitochondrial, EC 1.2.1.21
   h2o + NAD+ + glycolaldehyde => 2 H+ + NADH + glycolate c2h3o3  (mitochondrion)
   Genes: Aldh7a1 or Aldh1b1 or Aldh2 or Aldh4a1 or Aldh5a1 or Aldh6a1

6. hydroxypyruvate reductase (NADH)
   H+ + NADH + hydroxypyruvate => NAD+ + (s)-glycerate  (cytosol)
   Genes: Grhpr or Ldhb or Ldha or LOC100770821

7. hydroxypyruvate reductase (NADH), EC 1.1.1.26, 1.1.1.29, 1.1.1.81
   H+ + NADH + hydroxypyruvate => NAD+ + d-glycerate  (cytosol)
   Genes: Grhpr or Ldhb or Ldha or LOC100770821

8. glycerate kinase, EC 2.7.1.165, 2.7.1.31
   atp c10h12n5o13p3 + d-glycerate => H+ + adp c10h12n5o10p2 + d-glycerate 2-phosphate  (cytosol)
   Genes: Glyctk

9. Hydroxypyruvate reductase (NADPH), EC 1.1.1, 1.1.1.79, 1.1.1.81
   H+ + NADPH + hydroxypyruvate => NADP+ + d-glycerate  (cytosol)
   Genes: Grhpr

10. ketohexokinase (D-xylulose)
   atp c10h12n5o13p3 + d-xylulose => H+ + adp c10h12n5o10p2 + d-xylulose 1-phosphate  (cytosol)
   Genes: Khk

11. D-Fructose 1-phosphate D-glyceraldehyde-3-phosphate-lyase, EC 4.1.2.19
   d-xylulose 1-phosphate <=> dihydroxyacetone phosphate + glycolaldehyde  (cytosol)
   Genes: Aldoa or Aldoc or Aldob or LOC100753853

12. Glycolaldehyde dehydrogenase, EC 1.2.1.21
   h2o + NAD+ + glycolaldehyde => 2 H+ + NADH + glycolate c2h3o3  (cytosol)
   Genes: Aldh1a3 or LOC100755596 or LOC100761706 or LOC100768654 or LOC100757658 or LOC100757371 or LOC100768367 or Aldh7a1 or Aldh9a1 or Aldh3b2 or Aldh1a2 or LOC100756470 or Aldh8a1

Genes: Aldoa, Aldoc, Aldob, LOC100753853, Aldh1a3, LOC100755596, LOC100761706, LOC100768654, LOC100757658, LOC100757371, LOC100768367, Aldh7a1, Aldh9a1, Aldh3b2, Aldh1a2, LOC100756470, Aldh8a1, Aldh1b1, Aldh2, Aldh4a1, Aldh5a1, Aldh6a1, Ldha, Ldhb, Uevld, LOC100751672, Glyctk, Grhpr, LOC100770821, Khk

Subsystem: GLYOXYLATE AND DICARBOXYLATE METABOLISM